AGORA 1.03 Cloacibacillus evryensis DSM 19522: Biotin metabolism
Organism: Cloacibacillus evryensis DSM 19522
6 reactions and 9 genes.

1. adenosylmethionine-8-amino-7-oxononanoate transaminase (AMAOTr), EC 2.6.1.62
   8-Amino-7-oxononanoate + S-Adenosyl-L-methionine <-> S-Adenosyl-4-methylthio-2-oxobutanoate + 7,8-Diaminononanoate  (cytosol)
   Genes: g.216301.CDS.2862 or g.216301.CDS.2863

2. dethiobiotin synthase (DBTS), EC 6.3.3.3
   ATP + CO2 + 7,8-Diaminononanoate -> ADP + Dethiobiotin + 3 H+ + phosphate  (cytosol)
   Genes: g.216301.CDS.2784

3. Biotin synthase (BTS4), EC 2.8.1.6
   S-Adenosyl-L-methionine + Dethiobiotin + Sulfur -> Biotin + 5-Deoxyadenosine + H+ + L-methionine  (cytosol)
   Genes: g.216301.CDS.2847

4. biotin-[acetyl-CoA-carboxylase] ligase, irreversible (BACCLi)
   Biotinyl-5-AMP + Diphosphate -> ATP + Biotin + H+  (cytosol)
   Genes: g.216301.CDS.1630

5. biotin-carboxyl-carrier-protein:carbon-dioxide ligase (ADP-forming) (BTNCLi)
   Holocarboxylase (biotin covalent bound to Lys residue of apoC) + ATP + Bicarbonate -> ADP + Carboxybiotin-carboxyl-carrier protein + H+ + phosphate  (cytosol)
   Genes: unknown gene and g.216301.CDS.1630 and unknown gene and g.216301.CDS.1630

6. Biotinidase (Biotin) (BTND1), EC 3.5.1.12
   Biocytin + H2O -> Biotin + L-lysinium(1+)  (cytosol)
   Genes: g.216301.CDS.2754 or g.216301.CDS.699 or g.216301.CDS.1626 or g.216301.CDS.2969